One subsystem of Gut microbiome atlas model msp_0135, a genome-scale metabolic model of [Clostridium] clostridioforme 2 (metagenomic species pangenome msp_0135): 16 reactions.
The model file names no subsystems; reactions are grouped by the subsystem or pathway that their identifiers have in BiGG, VMH, KEGG or MetaCyc, so a group may be only a fragment of its pathway.

reaction | equation | compartment | EC | gene rule | PMID
(R)-Mevalonate:NAD+ oxidoreductase (CoA-acetylating) | 2 NAD + CoA + Mevalonic acid <-> 2 NADH + 2 H+ + HMG-CoA | cytosol | 1.1.1.88 | - | -
ATP:(R)-5-phosphomevalonate phosphotransferase | ATP + 5-phosphomevalonate <-> ADP + 5-diphosphomevalonate | cytosol | 2.7.4.2 | - | -
ATP:(R)-5-diphosphomevalonate carboxy-lyase (dehydrating) | ATP + 5-diphosphomevalonate -> ADP + Phosphate + CO2 + Isopentenyldiphosphate | cytosol | 4.1.1.33 | - | -
Isopentenyl-diphosphate delta3-delta2-isomerase | Isopentenyldiphosphate <-> DMAPP | cytosol | 5.3.3.2 | - | -
Dimethylallyl-diphosphate:isopentenyl-diphosphate | Isopentenyldiphosphate + DMAPP -> PPi + Geranyldiphosphate | cytosol | 2.5.1.1, 2.5.1.10, 2.5.1.29 | - | -
Geranyl-diphosphate:isopentenyl-diphosphate geranyltrans-transferase | Isopentenyldiphosphate + Geranyldiphosphate -> PPi + Farnesyldiphosphate | cytosol | 2.5.1.1, 2.5.1.10, 2.5.1.29 | - | -
trans,trans-Farnesyl-diphosphate:isopentenyl-diphosphate | Isopentenyldiphosphate + Farnesyldiphosphate -> PPi + Geranylgeranyl diphosphate | cytosol | 2.5.1.29 | - | -
decaprenyl synthase | 7 Isopentenyldiphosphate + Farnesyldiphosphate -> 7 PPi + all trans Decaprenyl diphosphate | cytosol | 2.5.1.91 | - | -
di-trans,poly-cis-Decaprenyl-diphosphate:isopentenyl-diphosphate | 7 Isopentenyldiphosphate + trans,trans,cis-Geranylgeranyl diphosphate -> 7 PPi + Bactoprenyl diphosphate | cytosol | 2.5.1.31 | - | -
CTP: 2-C-Methyl-D-erythritol 4-phosphate cytidylyltransferase | CTP + 2-C-methyl-D-erythritol4-phosphate <-> PPi + 4--cytidine5-diphospho-2-C-methyl-D-erythritol | cytosol | 2.7.7.60 | - | -
ATP: 4-(Cytidine 5'-diphospho)-2-C-methyl-D-erythritol | ATP + 4--cytidine5-diphospho-2-C-methyl-D-erythritol <-> ADP + 2-phospho-4--cytidine5-diphospho-2-C-methyl-D-erythritol | cytosol | 2.7.1.148 | - | -
2-Phospho-4-(cytidine 5'-diphospho)-2-C-methyl-D-erythritol | CMP + 2-C-methyl-D-erythritol2-4-cyclodiphosphate -> 2-phospho-4--cytidine5-diphospho-2-C-methyl-D-erythritol | cytosol | 4.6.1.12 | - | -
1-Deoxy-D-xylulose-5-phosphate isomeroreductase | NADP + 2-C-methyl-D-erythritol4-phosphate <-> NADPH + H+ + 1-deoxy-D-xylulose5-phosphate | cytosol | 1.1.1.267 | - | -
(E)-4-hydroxy-3-methylbut-2-en-1-yl-diphosphate:oxidized ferredoxinoxidoreductase (hydrating) | 2-C-methyl-D-erythritol2-4-cyclodiphosphate + 2 Reducedferredoxin <-> H2O + 1-Hydroxy-2-methyl-2-butenyl 4-diphosphate + 2 Oxidizedferredoxin | cytosol | 1.17.7.1 | - | -
isopentenyl-diphosphate:NAD(P)+ oxidoreductase | NADPH + H+ + 1-Hydroxy-2-methyl-2-butenyl 4-diphosphate -> H2O + NADP + Isopentenyldiphosphate | cytosol | 1.17.1.2 | - | -
1-hydroxy-2-methyl-2-(E)-butenyl 4-diphosphate reductase (dmpp) | NADH + H+ + 1-Hydroxy-2-methyl-2-butenyl 4-diphosphate -> H2O + NAD + DMAPP | cytosol | 1.17.1.2 | - | -

Subsystem: Terpenoid backbone biosynthesis